De Novo Triacylglycerol Biosynthesis TG(18:4(6Z,9Z,12Z,15Z)/20:1(11Z)/22:5(4Z,7Z,10Z,13Z,16Z)) (SMP0091331, PW092351)

Organism: Rattus norvegicus
Category: Metabolic

Reactions and transport:
1. NADH + Dihydroxyacetone phosphate + Hydrogen Ion => NAD + Glycerol 3-phosphate; catalysed by Glycerol-3-phosphate dehydrogenase [NAD(+)], cytoplasmic (Gpd1l)
2. Glycerol 3-phosphate + Stearidonoyl-CoA => Coenzyme A + LPA(18:4(6Z,9Z,12Z,15Z)/0:0); catalysed by Glycerol-3-phosphate acyltransferase 2, mitochondrial (Gpat2)
3. Transport: LPA(18:4(6Z,9Z,12Z,15Z)/0:0) [Mitochondrial Outer Membrane] => LPA(18:4(6Z,9Z,12Z,15Z)/0:0) [Endoplasmic Reticulum Membrane]
4. Gondoyl-CoA + LPA(18:4(6Z,9Z,12Z,15Z)/0:0) => Coenzyme A + PA(18:4(6Z,9Z,12Z,15Z)/20:1(11Z)); catalysed by 1-acylglycerol-3-phosphate O-acyltransferase 1
5. Water + PA(18:4(6Z,9Z,12Z,15Z)/20:1(11Z)) => DG(18:4(6Z,9Z,12Z,15Z)/20:1(11Z)/0:0) + Phosphate; catalysed by Lipin 2
6. Osbondoyl-CoA + DG(18:4(6Z,9Z,12Z,15Z)/20:1(11Z)/0:0) => Coenzyme A + TG(18:4(6Z,9Z,12Z,15Z)/20:1(11Z)/22:5(4Z,7Z,10Z,13Z,16Z)); catalysed by Diacylglycerol O-acyltransferase (Dgat1)

Linked pathways:
Glycolysis via Dihydroxyacetone phosphate

Proteins:
Glycerol-3-phosphate dehydrogenase [NAD(+)] (Gpd1l, D3ZAP9); Glycerol-3-phosphate acyltransferase 2, mitochondrial (Gpat2, D3ZI76); 1-acylglycerol-3-phosphate O-acyltransferase 1; Lipin 2; Diacylglycerol O-acyltransferase 1 (Dgat1, Q9ERM3)

Metabolites:
Coenzyme A; DG(18:4(6Z,9Z,12Z,15Z)/20:1(11Z)/0:0); Dihydroxyacetone phosphate; Glycerol 3-phosphate; Gondoyl-CoA; Hydrogen Ion; LPA(18:4(6Z,9Z,12Z,15Z)/0:0); NAD; NADH; Osbondoyl-CoA; PA(18:4(6Z,9Z,12Z,15Z)/20:1(11Z)); Phosphate; Stearidonoyl-CoA; TG(18:4(6Z,9Z,12Z,15Z)/20:1(11Z)/22:5(4Z,7Z,10Z,13Z,16Z)); Water

Summary:
A triglyceride (TG, triacylglycerol, TAG, or triacylglyceride) is an ester derived from glycerol and three fatty acids. Triglycerides are the main constituents of body fat in humans and other animals, as well as vegetable fat. They are also present in the blood to enable the bidirectional transference of adipose fat and blood glucose from the liver, and are a major component of human skin oils (Wikipedia). De novo biosynthesis of triglycerides is also known as the phosphatidic acid pathway, and it is mainly associated with the liver and adipose tissue. All membrane-localized enzymes are coloured dark green in the image. First, dihydroxyacetone phosphate (or glycerone phosphate) from glycolysis is used by the cytosolic enzyme glycerol-3-phosphate dehydrogenase [NAD(+)] to synthesize sn-glycerol 3-phosphate. Second, the mitochondrial outer membrane enzyme glycerol-3-phosphate acyltransferase esterifies an acyl-group to the sn-1 position of sn-glycerol 3-phosphate to form 1-acyl-sn-glycerol 3-phosphate (lysophosphatidic acid or LPA). The next three steps are localized to the endoplasmic reticulum membrane. The enzyme 1-acyl-sn-glycerol-3-phosphate acyltransferase converts LPA into phosphatidic acid (1,2-diacyl-sn-glycerol 3-phosphate) by esterifying an acyl-group to the sn-2 position of the glycerol backbone. Next, magnesium-dependent phosphatidate phosphatase catalyzes the conversion of phosphatidic acid into diacylglycerol. Last, the enzyme diacylglycerol O-acyltransferase synthesizes triacylglycerol from diacylglycerol and a fatty acyl-CoA.